AGORA2 Bacteroides sp 20 3: Glycine, serine, alanine, and threonine metabolism
Organism: Bacteroides sp 20 3
21 reactions and 24 genes.

1. aspartate kinase, irreversible
   L-aspartate + ATP -> 4-Phospho-L-aspartate + ADP  (cytosol)
   Genes: 469591.4.1184.peg or 469591.4.3892.peg or 469591.4.4058.peg

2. aspartate-semialdehyde dehydrogenase, EC 1.2.1.11
   L-Aspartate 4-semialdehyde + NADP+ + phosphate <-> 4-Phospho-L-aspartate + H+ + NADPH  (cytosol)
   Genes: 469591.4.4860_2.peg

3. Choline sulfate sulfohydrolase, EC 3.1.6.6
   Choline sulfate + H2O -> Choline + H+ + sulfate  (cytosol)
   Genes: 469591.4.peg.3431 or 469591.4.peg.4036

4. glycerate dehydrogenase, EC 1.1.1.29
   H+ + 3-hydroxypyruvate + NADH <-> D-glycerate + NAD+  (cytosol)
   Genes: 469591.4.peg.4203

5. Glycerate dehydrogenase (NADP), EC 1.1.1.79, 1.1.1.81
   H+ + 3-hydroxypyruvate + NADPH <-> D-glycerate + NADP+  (cytosol)
   Genes: 469591.4.peg.4203

6. homoserine dehydrogenase (NADH), EC 1.1.1.3
   L-homoserine + NAD+ <-> L-Aspartate 4-semialdehyde + H+ + NADH  (cytosol)
   Genes: 469591.4.1184_1.peg

7. homoserine dehydrogenase (NADPH), EC 1.1.1.3
   L-homoserine + NADP+ <-> L-Aspartate 4-semialdehyde + H+ + NADPH  (cytosol)
   Genes: 469591.4.1184.peg

8. homoserine kinase, EC 2.7.1.39
   ATP + L-homoserine -> ADP + H+ + O-phosphonato-L-homoserine(2-)  (cytosol)
   Genes: 469591.4.1183_7.peg

9. Threonine Synthase, EC 4.2.3.1
   H2O + O-phosphonato-L-homoserine(2-) -> phosphate + L-threonine  (cytosol)
   Genes: 469591.4.1182.peg

10. Threonine aldolase
   L-threonine -> Acetaldehyde + Glycine  (cytosol)
   Genes: 469591.4.2185.peg

11. glycine-cleavage complex, EC 1.4.4.2
   Glycine + H+ + Lipoylprotein -> S-Aminomethyldihydrolipoylprotein + CO2  (cytosol)
   Genes: 469591.4.peg.3646

12. glycine cleavage complex, EC 2.1.2.10
   S-Aminomethyldihydrolipoylprotein + 5,6,7,8-Tetrahydrofolate -> Dihydrolipolprotein + 5,10-Methylenetetrahydrofolate + Ammonium  (cytosol)
   Genes: 469591.4.peg.1251 and 469591.4.peg.4809

13. glycine-cleavage complex, EC 1.8.1.4
   Dihydrolipolprotein + NAD+ -> H+ + Lipoylprotein + NADH  (cytosol)
   Genes: 469591.4.peg.35 or (469591.4.peg.3646 and 469591.4.peg.4809) or 469591.4.peg.4809

14. Glycine Hydroxymethyltransferase, Reversible, EC 2.1.2.1
   L-serine + 5,6,7,8-Tetrahydrofolate <-> Glycine + H2O + 5,10-Methylenetetrahydrofolate  (cytosol)
   Genes: 469591.4.2486.peg

15. glycine C-acetyltransferase, EC 2.3.1.29
   Acetyl-CoA + Glycine <-> L-2-amino-3-oxobutanoic acid + CoA  (cytosol)
   Genes: 469591.4.1819_5.peg or 469591.4.2533_4.peg

16. L-2-amino-3-oxobutanoate decarboxylation (spontaneous), EC 1.1.1.381
   L-2-amino-3-oxobutanoic acid + H+ -> ammonioacetone + CO2  (cytosol)

17. L-threonine dehydrogenase, EC 1.1.1.103
   NAD+ + L-threonine -> L-2-amino-3-oxobutanoic acid + H+ + NADH  (cytosol)
   Genes: 469591.4.2534.peg

18. L-Threonine Deaminase, EC 4.3.1.19
   L-threonine -> 2-Oxobutanoate + Ammonium  (cytosol)
   Genes: 469591.4.1923_1.peg

19. 3-Phospho-D-glycerateNAD+ 2-oxidoreductase, EC 1.1.1.95
   3-Phospho-D-glycerate + NAD+ <-> 3-phosphonatooxypyruvate(3-) + H+ + NADH  (cytosol)
   Genes: 469591.4.1554.peg or 469591.4.3609.peg

20. Phosphoserine Transaminase, EC 2.6.1.52
   3-phosphonatooxypyruvate(3-) + L-glutamate -> 2-Oxoglutarate + O-Phospho-L-serine  (cytosol)
   Genes: 469591.4.3610_2.peg

21. Phosphoserine Phosphatase (L-Serine), EC 3.1.3.3
   H2O + O-Phospho-L-serine -> phosphate + L-serine  (cytosol)
   Genes: 469591.4.2652_4.peg

Genes: 469591.4.4860_2.peg, 469591.4.1184.peg, 469591.4.3892.peg, 469591.4.4058.peg, 469591.4.peg.3431, 469591.4.peg.4036, 469591.4.peg.3646, 469591.4.peg.1251, 469591.4.peg.4809, 469591.4.peg.35, 469591.4.2486.peg, 469591.4.1819_5.peg, 469591.4.2533_4.peg, 469591.4.peg.4203, 469591.4.1184_1.peg, 469591.4.1183_7.peg, 469591.4.1554.peg, 469591.4.3609.peg, 469591.4.3610_2.peg, 469591.4.2652_4.peg, 469591.4.2185.peg, 469591.4.2534.peg, 469591.4.1923_1.peg, 469591.4.1182.peg